AGORA2 Eubacterium rectale ERR1203958, a genome-scale metabolic model of Eubacterium rectale ERR1203958: subsystems with one or two reactions

Biotin metabolism
- Holocarboxylase (biotin covalent bound to Lys residue of apoC) + ATP + Bicarbonate → ADP + Carboxybiotin-carboxyl-carrier protein + H+ + phosphate in the cytosol. biotin-carboxyl-carrier-protein:carbon-dioxide ligase (ADP-forming), encoded by unknown genes and ERR1203958.contigs.RAST.CDS.1720.
- S-Adenosyl-L-methionine + Dethiobiotin + Sulfur → Biotin + 5-Deoxyadenosine + H+ + L-methionine in the cytosol. Biotin synthase (EC 2.8.1.6), encoded by ERR1203958.contigs.RAST.CDS.1055.

Nucleotide sugar metabolism
- dTTP + D-Glucose 1-phosphate + H+ → dTDP-glucose(2-) + Diphosphate in the cytosol. Glucose-1-Phosphate Thymidylyltransferase (EC 2.7.7.24), encoded by ERR1203958.contigs.RAST.CDS.1853.
- dTDP-glucose(2-) → dTDP-4-dehydro-6-deoxy-alpha-D-glucose(2-) + H2O in the cytosol. DTDPglucose 4, 6-Dehydratase (EC 4.2.1.46), encoded by ERR1203958.contigs.RAST.CDS.1852.

Lipopolysaccharide biosynthesis
- phosphate + Sucrose ⇌ D-Fructose + D-Glucose 1-phosphate in the cytosol. Glucosyltransferase IV, reversible (EC 2.4.1.-), encoded by ERR1203958.contigs.RAST.CDS.1546.
- dTDP-4-dehydro-6-deoxy-L-mannose(2-) + H+ + NADPH ⇌ dTDP-L-rhamnose + NADP+ in the cytosol. dTDP-4-dehydrorhamnose reductase, reversible (EC 1.1.1.133), encoded by ERR1203958.contigs.RAST.CDS.1851.

tRNA Charging
- L-Glutamyl-tRNA(Glu) + H+ + NADPH → L-Glutamate 1-semialdehyde + NADP+ + tRNA (Glu) in the cytosol. glutamyl-tRNA reductase (EC 1.2.1.70), no gene assigned.
- ATP + L-glutamate + tRNA (Glu) → AMP + L-Glutamyl-tRNA(Glu) + Diphosphate in the cytosol. Glutamyl-tRNA synthetase (EC 6.1.1.17), encoded by ERR1203958.contigs.RAST.CDS.3266.

Miscellaneous
- CO2 + H2O ⇌ H+ + Bicarbonate in the cytosol. Carboxylic Acid Dissociation (EC 4.2.1.1), no gene assigned.

Biosynthesis of siderophore group nonribosomal peptides
- H2O + Isochorismate → 2,3-Dihydro-2,3-dihydroxybenzoate + Pyruvate in the cytosol. isochorismatase (EC 3.3.2.1), encoded by ERR1203958.contigs.RAST.CDS.25.
- Isochorismate → Pyruvate + Salicylic acid, o-Hydroxybenzoic acid in the cytosol. Isochorismate pyruvate-lyase (salicylate-forming) (EC 4.1.99.-), encoded by ERR1203958.contigs.RAST.CDS.754.

Inositol phosphate metabolism
- myo-inositol + NAD+ → 2-Inosose + H+ + NADH in the cytosol. inositol 2 dehydrogenase (EC 1.1.1.18), encoded by ERR1203958.contigs.RAST.CDS.973.

Naphthalene degradation
- 2-Methylnaphthalene + Fumarate → Naphthyl-2-methyl-succinic acid in the cytosol. Spore photoproduct lyase (EC 4.1.99.-), encoded by ERR1203958.contigs.RAST.CDS.754.

Oxidative phosphorylation
- H2O + Diphosphate → H+ + 2 phosphate in the cytosol. Inorganic Diphosphatase (EC 3.6.1.1), encoded by ERR1203958.contigs.RAST.CDS.1280.

Selenoamino acid metabolism
- ATP + H2O + Selenide → AMP + phosphate + Selenophosphate in the cytosol. Selenophosphate Synthase (EC 2.7.9.3), encoded by ERR1203958.contigs.RAST.CDS.682.

ROS detoxification
- Hydrogen peroxide + Reduced thioredoxin → 2 H2O + Oxidized thioredoxin in the cytosol. hydrogen peroxide reductase (thioredoxin) (EC 1.11.1.7), encoded by ERR1203958.contigs.RAST.CDS.1072 or ERR1203958.contigs.RAST.CDS.266 or ERR1203958.contigs.RAST.CDS.2456.